Pathway: Biosynthesis of secondary metabolites - Bacillus vallismortis (part 3 of 3)
KEGG pathway bvm01110
Organism: Bacillus vallismortis (Prokaryotes > Bacteria > Bacilli > Bacillus)
The steps and any description are KEGG's general ones. This genome's genes are matched to them by orthology.

Further reactions:
  Phosphatidate <=> CDP-diacylglycerol. CTP + Phosphatidate <=> Diphosphate + CDP-diacylglycerol (R01799, EC 2.7.7.41). Catalysed by phosphatidate cytidylyltransferase: B9C48_08360.
  Phosphatidate <=> 1-Acyl-sn-glycerol 3-phosphate. Phosphatidate + CoA <=> 1-Acyl-sn-glycerol 3-phosphate + Acyl-CoA (R02241, EC 2.3.1.51). Catalysed by 1-acyl-sn-glycerol-3-phosphate acyltransferase: B9C48_04875, B9C48_10150.
  1,2-Diacyl-sn-glycerol <=> Phosphatidate. ATP + 1,2-Diacyl-sn-glycerol <=> ADP + Phosphatidate (R02240, EC 2.7.1.107). Catalysed by diacylglycerol kinase (ATP): B9C48_03540.
  ADP <=> ATP. ATP + NDP <=> ADP + Nucleoside triphosphate (R00331, EC 2.7.4.6). Catalysed by nucleoside-diphosphate kinase: B9C48_10620.
  L-Ornithine <=> L-Glutamate 5-semialdehyde. L-Ornithine + 2-Oxoglutarate <=> L-Glutamate 5-semialdehyde + L-Glutamate (R00667, EC 2.6.1.13). Catalysed by ornithine--oxo-acid transaminase: B9C48_19005.
  L-Glutamate 5-semialdehyde <=> L-Glutamyl 5-phosphate. L-Glutamate 5-semialdehyde + Orthophosphate + NADP+ <=> L-Glutamyl 5-phosphate + NADPH + H+ (R03313, EC 1.2.1.41). Catalysed by glutamate-5-semialdehyde dehydrogenase: B9C48_06630.
  N-Acetyl-L-glutamate 5-semialdehyde <=> N-Acetyl-L-glutamate 5-phosphate. N-Acetyl-L-glutamate 5-semialdehyde + Orthophosphate + NADP+ <=> N-Acetyl-L-glutamate 5-phosphate + NADPH + H+ (R03443, EC 1.2.1.38). Catalysed by N-acetyl-gamma-glutamyl-phosphate reductase: B9C48_05620.
  S-Adenosylmethioninamine + Putrescine <=> Spermidine. S-Adenosylmethioninamine + Putrescine <=> 5'-Methylthioadenosine + Spermidine (R01920, EC 2.5.1.16). Catalysed by spermidine synthase: B9C48_17715.
  sn-Glycerol 3-phosphate <=> Glycerone phosphate. sn-Glycerol 3-phosphate + NAD+ <=> Glycerone phosphate + NADH + H+ (R00842, EC 1.1.1.94). Catalysed by glycerol-3-phosphate dehydrogenase (NAD(P)+): B9C48_10670.
  sn-Glycerol 3-phosphate <=> Glycerone phosphate. sn-Glycerol 3-phosphate + NADP+ <=> Glycerone phosphate + NADPH + H+ (R00844, EC 1.1.1.94). Catalysed by glycerol-3-phosphate dehydrogenase (NAD(P)+): B9C48_10670.
  sn-Glycerol 3-phosphate <=> Glycerone phosphate. sn-Glycerol 3-phosphate + FAD <=> Glycerone phosphate + FADH2 (R00848, EC 1.1.5.3). Catalysed by glycerol-3-phosphate dehydrogenase: B9C48_04765.
  sn-Glycerol 3-phosphate <=> 1-Acyl-sn-glycerol 3-phosphate. Acyl phosphate + sn-Glycerol 3-phosphate <=> 1-Acyl-sn-glycerol 3-phosphate + Orthophosphate (R12241, EC 2.3.1.275). Catalysed by acyl phosphate:glycerol-3-phosphate acyltransferase: B9C48_09140.
  D-Ribulose 5-phosphate <=> D-Xylulose 5-phosphate (R01529, EC 5.1.3.1). Catalysed by ribulose-phosphate 3-epimerase: B9C48_07980.
  2-Polyprenyl-6-methoxy-1,4-benzoquinone <=> 2-Polyprenyl-3-methyl-6-methoxy-1,4-benzoquinone. 2-Polyprenyl-6-methoxy-1,4-benzoquinone + S-Adenosyl-L-methionine <=> 2-Polyprenyl-3-methyl-6-methoxy-1,4-benzoquinone + S-Adenosyl-L-homocysteine (R08774). Catalysed by demethylmenaquinone methyltransferase / 2-methoxy-6-polyprenyl-1,4-benzoquinol methylase: B9C48_10630.
  D-Fructose 6-phosphate <=> D-Fructose 1,6-bisphosphate. ATP + D-Fructose 6-phosphate <=> ADP + D-Fructose 1,6-bisphosphate (R00756, EC 2.7.1.11). Catalysed by 6-phosphofructokinase 1: B9C48_13425.
  D-Fructose 1,6-bisphosphate <=> Glycerone phosphate + D-Glyceraldehyde 3-phosphate (R01068, EC 4.1.2.13). Catalysed by fructose-bisphosphate aldolase, class II: B9C48_17575.
  D-Glyceraldehyde 3-phosphate <=> Glycerone phosphate (R01015, EC 5.3.1.1). Catalysed by triosephosphate isomerase (TIM): B9C48_16000.
  D-Glyceraldehyde 3-phosphate <=> 3-Phospho-D-glyceroyl phosphate. D-Glyceraldehyde 3-phosphate + Orthophosphate + NAD+ <=> 3-Phospho-D-glyceroyl phosphate + NADH + H+ (R01061, EC 1.2.1.12, 1.2.1.59). Catalysed by glyceraldehyde 3-phosphate dehydrogenase (phosphorylating): B9C48_16015; glyceraldehyde-3-phosphate dehydrogenase (NAD(P)+) (phosphorylating): B9C48_13325.
  D-Glyceraldehyde 3-phosphate <=> 3-Phospho-D-glyceroyl phosphate. D-Glyceraldehyde 3-phosphate + Orthophosphate + NADP+ <=> 3-Phospho-D-glyceroyl phosphate + NADPH + H+ (R01063, EC 1.2.1.59). Catalysed by glyceraldehyde-3-phosphate dehydrogenase (NAD(P)+) (phosphorylating): B9C48_13325.
  D-Glyceraldehyde 3-phosphate + D-Fructose 6-phosphate <=> D-Erythrose 4-phosphate + D-Xylulose 5-phosphate. D-Fructose 6-phosphate + D-Glyceraldehyde 3-phosphate <=> D-Erythrose 4-phosphate + D-Xylulose 5-phosphate (R01067, EC 2.2.1.1). Catalysed by transketolase: B9C48_09045.
  D-Glyceraldehyde 3-phosphate + Sedoheptulose 7-phosphate <=> D-Xylulose 5-phosphate + D-Ribose 5-phosphate. Sedoheptulose 7-phosphate + D-Glyceraldehyde 3-phosphate <=> D-Ribose 5-phosphate + D-Xylulose 5-phosphate (R01641, EC 2.2.1.1). Catalysed by transketolase: B9C48_09045.
  D-Ribose 5-phosphate <=> 5-Phospho-alpha-D-ribose 1-diphosphate. ATP + D-Ribose 5-phosphate <=> AMP + 5-Phospho-alpha-D-ribose 1-diphosphate (R01049, EC 2.7.6.1). Catalysed by ribose-phosphate pyrophosphokinase: B9C48_00320.
  D-Ribose 5-phosphate <=> D-Ribulose 5-phosphate (R01056, EC 5.3.1.6). Catalysed by ribose 5-phosphate isomerase B: B9C48_17470.
  D-Glyceraldehyde 3-phosphate + Sedoheptulose 7-phosphate <=> D-Erythrose 4-phosphate + D-Fructose 6-phosphate. Sedoheptulose 7-phosphate + D-Glyceraldehyde 3-phosphate <=> D-Erythrose 4-phosphate + D-Fructose 6-phosphate (R08575, EC 2.2.1.2). Catalysed by transaldolase: B9C48_17570.
  D-Fructose 6-phosphate <=> D-Fructose 1,6-bisphosphate. D-Fructose 1,6-bisphosphate + H2O <=> D-Fructose 6-phosphate + Orthophosphate (R00762, EC 3.1.3.11). Catalysed by fructose-1,6-bisphosphatase II: B9C48_17555; fructose-1,6-bisphosphatase III: B9C48_18900.
  L-2-Aminoadipate <=> 2-Oxoadipate. L-2-Aminoadipate + 2-Oxoglutarate <=> 2-Oxoadipate + L-Glutamate (R01939, EC 2.6.1.39). Catalysed by 2-aminoadipate transaminase: B9C48_16120.
  2-Oxoadipate <=> Glutaryl-CoA. 2-Oxoadipate + CoA + NAD+ <=> Glutaryl-CoA + CO2 + NADH + H+ (R01933, EC 1.2.1.-). Catalysed by dihydrolipoyl dehydrogenase: B9C48_04120, B9C48_07395, B9C48_11365; 2-oxoglutarate dehydrogenase E2 component (dihydrolipoamide succinyltransferase): B9C48_09745.
  Deacetylcephalosporin C <=> Cephalosporin C. Cephalosporin C + H2O <=> Deacetylcephalosporin C + Acetate (R03062, EC 3.1.1.41). Catalysed by cephalosporin-C deacetylase: B9C48_01735.
  Indole <=> L-Tryptophan. L-Serine + Indole <=> L-Tryptophan + H2O (R00674, EC 4.2.1.20). Catalysed by tryptophan synthase alpha chain: B9C48_10570; tryptophan synthase beta chain: B9C48_10575.
  S-Adenosyl-L-methionine <=> S-Adenosylmethioninamine. S-Adenosyl-L-methionine + H+ <=> S-Adenosylmethioninamine + CO2 (R00178, EC 4.1.1.50). Catalysed by S-adenosylmethionine decarboxylase: B9C48_13320.
  2,3,4,5-Tetrahydrodipicolinate <=> N-Acetyl-L-2-amino-6-oxopimelate. 2,3,4,5-Tetrahydrodipicolinate + Acetyl-CoA + H2O <=> N-Acetyl-L-2-amino-6-oxopimelate + CoA (R04364, EC 2.3.1.89). Catalysed by tetrahydrodipicolinate N-acetyltransferase: B9C48_07135.
  L-Arginine <=> Urea + L-Ornithine. L-Arginine + H2O <=> L-Ornithine + Urea (R00551, EC 3.5.3.1). Catalysed by arginase: B9C48_18995.
  L-Arginine <=> Agmatine. L-Arginine <=> Agmatine + CO2 (R00566, EC 4.1.1.19). Catalysed by arginine decarboxylase: B9C48_07415.
  Agmatine <=> Putrescine. Agmatine + H2O <=> Putrescine + Urea (R01157, EC 3.5.3.11). Catalysed by agmatinase: B9C48_17710.
  Propanoyl-CoA <=> (S)-Methylmalonyl-CoA. ATP + Propanoyl-CoA + HCO3- <=> ADP + Orthophosphate + (S)-Methylmalonyl-CoA (R01859, EC 6.4.1.3). Catalysed by propionyl-CoA carboxylase beta subunit: B9C48_11305.
  Prephenate <=> 3-(4-Hydroxyphenyl)pyruvate. Prephenate + NAD+ <=> 3-(4-Hydroxyphenyl)pyruvate + CO2 + NADH + H+ (R01728, EC 1.3.1.12). Catalysed by prephenate dehydrogenase: B9C48_10560.
  Isocitrate <=> Oxalosuccinate. Isocitrate + NADP+ <=> Oxalosuccinate + NADPH + H+ (R01899, EC 1.1.1.42). Catalysed by isocitrate dehydrogenase: B9C48_13380.
  Oxalosuccinate <=> 2-Oxoglutarate. Oxalosuccinate <=> 2-Oxoglutarate + CO2 (R00268, EC 1.1.1.42). Catalysed by isocitrate dehydrogenase: B9C48_13380.
  (S)-Malate <=> Fumarate. (S)-Malate <=> Fumarate + H2O (R01082, EC 4.2.1.2). Catalysed by fumarate hydratase, class II: B9C48_15415.
  D-Glucose 1-phosphate <=> alpha-D-Glucose 6-phosphate (R00959, EC 5.4.2.2). Catalysed by phosphoglucomutase: B9C48_04770.
  alpha-D-Glucose 6-phosphate <=> beta-D-Glucose 6-phosphate (R02739, EC 5.3.1.9). Catalysed by glucose-6-phosphate isomerase: B9C48_14515.
  beta-D-Glucose 6-phosphate <=> D-Glucono-1,5-lactone 6-phosphate. beta-D-Glucose 6-phosphate + NADP+ <=> D-Glucono-1,5-lactone 6-phosphate + NADPH + H+ (R02736, EC 1.1.1.363, 1.1.1.49). Catalysed by glucose-6-phosphate 1-dehydrogenase: B9C48_11275.
  D-Glucono-1,5-lactone 6-phosphate <=> 6-Phospho-D-gluconate. D-Glucono-1,5-lactone 6-phosphate + H2O <=> 6-Phospho-D-gluconate (R02035, EC 3.1.1.31). Catalysed by 6-phosphogluconolactonase: B9C48_06590.
  6-Phospho-D-gluconate <=> D-Ribulose 5-phosphate. 6-Phospho-D-gluconate + NADP+ <=> D-Ribulose 5-phosphate + CO2 + NADPH + H+ (R01528, EC 1.1.1.44). Catalysed by 6-phosphogluconate dehydrogenase: B9C48_11280.
  6-Phospho-D-gluconate <=> D-Ribulose 5-phosphate. 6-Phospho-D-gluconate + NAD+ <=> D-Ribulose 5-phosphate + CO2 + NADH + H+ (R10221, EC 1.1.1.343). Catalysed by 6-phosphogluconate dehydrogenase: B9C48_11280.
  beta-D-Glucose 6-phosphate <=> D-Glucono-1,5-lactone 6-phosphate. beta-D-Glucose 6-phosphate + NAD+ <=> D-Glucono-1,5-lactone 6-phosphate + NADH + H+ (R10907, EC 1.1.1.363). Catalysed by glucose-6-phosphate 1-dehydrogenase: B9C48_11275.
  alpha-D-Glucose 6-phosphate <=> beta-D-Fructose 6-phosphate (R02740, EC 5.3.1.9). Catalysed by glucose-6-phosphate isomerase: B9C48_14515.
  alpha-D-Glucose 6-phosphate <=> D-Fructose 6-phosphate (R13199, EC 5.3.1.9). Catalysed by glucose-6-phosphate isomerase: B9C48_14515.
  D-Glucose 1-phosphate <=> D-Glucose 6-phosphate (R08639, EC 5.4.2.2). Catalysed by phosphoglucomutase: B9C48_04770.
  D-Glucose 6-phosphate <=> D-Glucose. ATP + D-Glucose <=> ADP + D-Glucose 6-phosphate (R00299, EC 2.7.1.2). Catalysed by glucokinase: B9C48_11785.
  D-Gluconic acid <=> 6-Phospho-D-gluconate. ATP + D-Gluconic acid <=> ADP + 6-Phospho-D-gluconate (R01737, EC 2.7.1.12). Catalysed by gluconokinase: B9C48_16085.
  D-Glucose 6-phosphate <=> D-Fructose 6-phosphate (R00771, EC 5.3.1.9). Catalysed by glucose-6-phosphate isomerase: B9C48_14515.
  1D-myo-Inositol 3-phosphate <=> myo-Inositol. 1D-myo-Inositol 3-phosphate + H2O <=> myo-Inositol + Orthophosphate (R01187, EC 3.1.3.25). Catalysed by myo-inositol-1(or 4)-monophosphatase: B9C48_01015, B9C48_07440.
  myo-Inositol <=> 2,4,6/3,5-Pentahydroxycyclohexanone. myo-Inositol + NAD+ <=> 2,4,6/3,5-Pentahydroxycyclohexanone + NADH + H+ (R01183, EC 1.1.1.18). Catalysed by myo-inositol 2-dehydrogenase / D-chiro-inositol 1-dehydrogenase: B9C48_18760.
  Starch <=> Maltose + Dextrin. Starch <=> Dextrin + Maltose (R02112, EC 3.2.1.133). Catalysed by cyclomaltodextrinase / maltogenic alpha-amylase / neopullulanase: B9C48_16345.
  Maltodextrin <=> Maltose. Maltodextrin + H2O <=> Maltose (R11262, EC 3.2.1.133). Catalysed by cyclomaltodextrinase / maltogenic alpha-amylase / neopullulanase: B9C48_16345.
  L-Homoserine <=> O-Succinyl-L-homoserine. Succinyl-CoA + L-Homoserine <=> CoA + O-Succinyl-L-homoserine (R01777, EC 2.3.1.46). Catalysed by homoserine O-succinyltransferase/O-acetyltransferase: B9C48_10200.
  O-Succinyl-L-homoserine <=> Succinate + L-Cystathionine. O-Succinyl-L-homoserine + L-Cysteine <=> L-Cystathionine + Succinate (R03260, EC 2.5.1.48). Catalysed by cystathionine gamma-synthase: B9C48_05995.
  Succinate <=> Succinyl-CoA. ATP + Succinate + CoA <=> ADP + Orthophosphate + Succinyl-CoA (R00405, EC 6.2.1.5). Catalysed by succinyl-CoA synthetase alpha subunit: B9C48_08135; succinyl-CoA synthetase beta subunit: B9C48_08130.
  Succinate <=> Fumarate. Quinone + Succinate <=> Hydroquinone + Fumarate (R02164, EC 1.3.5.1). Catalysed by succinate dehydrogenase flavoprotein subunit: B9C48_13040; succinate dehydrogenase iron-sulfur subunit: B9C48_13035; succinate dehydrogenase cytochrome b subunit: B9C48_13045.
  L-Threonine <=> 2-Oxobutanoate. L-Threonine <=> 2-Oxobutanoate + Ammonia (R00996, EC 4.3.1.19). Catalysed by threonine dehydratase: B9C48_10135.
  Penicillin <=> 6-Aminopenicillanate. Penicillin + H2O <=> Carboxylate + 6-Aminopenicillanate (R02170, EC 3.5.1.11). Catalysed by penicillin V amidase: B9C48_18375.
  Fe-coproporphyrin III <=> Coproporphyrin III. Fe-coproporphyrin III + 2 H+ <=> Coproporphyrin III + Fe2+ (R11329, EC 4.99.1.9). Catalysed by protoporphyrin/coproporphyrin ferrochelatase: B9C48_05185.
  Aminofructose 6-phosphate <=> Iminoerythrose 4-phosphate. Aminofructose 6-phosphate + D-Ribose 5-phosphate <=> Iminoerythrose 4-phosphate + Sedoheptulose 7-phosphate (R06590, EC 2.2.1.1). Catalysed by transketolase: B9C48_09045.
  AMP <=> ADP. ATP + AMP <=> 2 ADP (R00127, EC 2.7.4.3). Catalysed by adenylate kinase: B9C48_00835.
  IMP <=> 1-(5'-Phosphoribosyl)-5-formamido-4-imidazolecarboxamide. IMP + H2O <=> 1-(5'-Phosphoribosyl)-5-formamido-4-imidazolecarboxamide (R01127, EC 3.5.4.10). Catalysed by phosphoribosylaminoimidazolecarboxamide formyltransferase / IMP cyclohydrolase: B9C48_03440.
  IMP <=> Xanthosine 5'-phosphate. IMP + NAD+ + H2O <=> Xanthosine 5'-phosphate + NADH + H+ (R01130, EC 1.1.1.205). Catalysed by IMP dehydrogenase: B9C48_00070.
  Xanthosine 5'-phosphate <=> Xanthine. Xanthosine 5'-phosphate + Diphosphate <=> Xanthine + 5-Phospho-alpha-D-ribose 1-diphosphate (R02142, EC 2.4.2.22, 2.4.2.8). Catalysed by hypoxanthine phosphoribosyltransferase: B9C48_00415; xanthine phosphoribosyltransferase: B9C48_10305.
  Xanthosine 5'-phosphate <=> Xanthosine. Xanthosine 5'-phosphate + H2O <=> Xanthosine + Orthophosphate (R02719, EC 3.1.3.5). Catalysed by 5'-nucleotidase: B9C48_04710; 2',3'-cyclic-nucleotide 2'-phosphodiesterase / 3'-nucleotidase / 5'-nucleotidase: B9C48_03950.
  Xanthosine <=> Xanthine. Xanthosine + Orthophosphate <=> Xanthine + alpha-D-Ribose 1-phosphate (R02297, EC 2.4.2.1). Catalysed by purine-nucleoside phosphorylase: B9C48_10980; purine-nucleoside phosphorylase: B9C48_09900.
  L-Asparagine <=> L-Aspartate. L-Asparagine + H2O <=> L-Aspartate + Ammonia (R00485, EC 3.5.1.1). Catalysed by L-asparaginase: B9C48_01525, B9C48_11035.
  Sulfate <=> Adenylyl sulfate. ATP + Sulfate <=> Diphosphate + Adenylyl sulfate (R00529, EC 2.7.7.4). Catalysed by sulfate adenylyltransferase: B9C48_07875.
  N-Acetylornithine <=> L-Ornithine. N-Acetylornithine + H2O <=> Acetate + L-Ornithine (R00669, EC 3.5.1.16). Catalysed by acetylornithine deacetylase: B9C48_09950.
  (S)-Lactate <=> Pyruvate. (S)-Lactate + NAD+ <=> Pyruvate + NADH + H+ (R00703, EC 1.1.1.27). Catalysed by L-lactate dehydrogenase: B9C48_01670.
  Ethanol <=> Acetaldehyde. Ethanol + NADP+ <=> Acetaldehyde + NADPH + H+ (R00746, EC 1.1.1.2). Catalysed by alcohol dehydrogenase (NADP+): B9C48_02850.
  Ethanol <=> Acetaldehyde. Ethanol + NAD+ <=> Acetaldehyde + NADH + H+ (R00754, EC 1.1.1.1). Catalysed by S-(hydroxymethyl)glutathione dehydrogenase / alcohol dehydrogenase: B9C48_01805, B9C48_02910; alcohol dehydrogenase, propanol-preferring: B9C48_08930.
  5-Phosphoribosylamine <=> 5-Phospho-alpha-D-ribose 1-diphosphate. 5-Phosphoribosylamine + Diphosphate + L-Glutamate <=> L-Glutamine + 5-Phospho-alpha-D-ribose 1-diphosphate + H2O (R01072, EC 2.4.2.14). Catalysed by amidophosphoribosyltransferase: B9C48_03425.
  L-Leucine <=> 4-Methyl-2-oxopentanoate. L-Leucine + H2O + NAD+ <=> 4-Methyl-2-oxopentanoate + Ammonia + NADH + H+ (R01088, EC 1.4.1.9). Catalysed by leucine dehydrogenase: B9C48_11375.
  L-Leucine <=> 4-Methyl-2-oxopentanoate. L-Leucine + 2-Oxoglutarate <=> 4-Methyl-2-oxopentanoate + L-Glutamate (R01090, EC 2.6.1.42). Catalysed by branched-chain amino acid aminotransferase: B9C48_01390, B9C48_18270.
  alpha-D-Glucose <=> beta-D-Glucose (R01602, EC 5.1.3.3). Catalysed by aldose 1-epimerase: B9C48_09435.
  beta-D-Glucose <=> beta-D-Glucose 6-phosphate. ATP + beta-D-Glucose <=> ADP + beta-D-Glucose 6-phosphate (R01600, EC 2.7.1.2). Catalysed by glucokinase: B9C48_11785.
  Apo-[acyl-carrier protein] <=> Acyl-carrier protein. CoA + Apo-[acyl-carrier protein] <=> Adenosine 3',5'-bisphosphate + Acyl-carrier protein (R01625, EC 2.7.8.7). Catalysed by holo-[acyl-carrier protein] synthase: B9C48_02505.
  alpha-D-Glucose <=> alpha-D-Glucose 6-phosphate. ATP + alpha-D-Glucose <=> ADP + alpha-D-Glucose 6-phosphate (R01786, EC 2.7.1.2). Catalysed by glucokinase: B9C48_11785.
  N-Acetylornithine <=> N-Acetyl-L-glutamate 5-semialdehyde. N-Acetylornithine + 2-Oxoglutarate <=> N-Acetyl-L-glutamate 5-semialdehyde + L-Glutamate (R02283, EC 2.6.1.11). Catalysed by acetylornithine/N-succinyldiaminopimelate aminotransferase: argD (B9C48_05635).
  N6-Acetyl-LL-2,6-diaminoheptanedioate <=> LL-2,6-Diaminoheptanedioate. N6-Acetyl-LL-2,6-diaminoheptanedioate + H2O <=> Acetate + LL-2,6-Diaminoheptanedioate (R02733, EC 3.5.1.47). Catalysed by N-acetyldiaminopimelate deacetylase: B9C48_07140.
  (R,R)-Butane-2,3-diol <=> (R)-Acetoin. (R,R)-Butane-2,3-diol + NAD+ <=> (R)-Acetoin + NADH + H+ (R02946, EC 1.1.1.4). Catalysed by (R,R)-butanediol dehydrogenase / meso-butanediol dehydrogenase / diacetyl reductase: B9C48_01020, B9C48_03300.
  (S)-3-Hydroxybutanoyl-CoA <=> Crotonoyl-CoA. (S)-3-Hydroxybutanoyl-CoA <=> Crotonoyl-CoA + H2O (R03026, EC 4.2.1.150). Catalysed by short-chain-enoyl-CoA hydratase: B9C48_09360.
  Links (S)-2-Methylbutanoyl-CoA and CoA. (S)-2-Methylbutanoyl-CoA + Enzyme N6-(dihydrolipoyl)lysine <=> CoA + [Dihydrolipoyllysine-residue (2-methylpropanoyl)transferase] S-(2-methylbutanoyl)dihydrolipoyllysine (R03174, EC 2.3.1.168). Catalysed by 2-oxoisovalerate dehydrogenase E2 component (dihydrolipoyl transacylase): B9C48_11350.
  5-Phosphoribosylamine <=> 5'-Phosphoribosylglycinamide. ATP + 5-Phosphoribosylamine + Glycine <=> ADP + Orthophosphate + 5'-Phosphoribosylglycinamide (R04144, EC 6.3.4.13). Catalysed by phosphoribosylamine---glycine ligase: B9C48_03445.
  5'-Phosphoribosylglycinamide <=> 5'-Phosphoribosyl-N-formylglycinamide. 10-Formyltetrahydrofolate + 5'-Phosphoribosylglycinamide <=> Tetrahydrofolate + 5'-Phosphoribosyl-N-formylglycinamide (R04325, EC 2.1.2.2). Catalysed by phosphoribosylglycinamide formyltransferase 1: B9C48_03435.
  5'-Phosphoribosyl-N-formylglycinamide <=> 2-(Formamido)-N1-(5'-phosphoribosyl)acetamidine. ATP + 5'-Phosphoribosyl-N-formylglycinamide + L-Glutamine + H2O <=> ADP + Orthophosphate + 2-(Formamido)-N1-(5'-phosphoribosyl)acetamidine + L-Glutamate (R04463, EC 6.3.5.3). Catalysed by phosphoribosylformylglycinamidine synthase subunit PurS: B9C48_03410; phosphoribosylformylglycinamidine synthase subunit PurQ / glutaminase: B9C48_03415; phosphoribosylformylglycinamidine synthase subunit PurL: B9C48_03420.
  2-(Formamido)-N1-(5'-phosphoribosyl)acetamidine <=> Aminoimidazole ribotide. ATP + 2-(Formamido)-N1-(5'-phosphoribosyl)acetamidine <=> ADP + Orthophosphate + Aminoimidazole ribotide (R04208, EC 6.3.3.1). Catalysed by phosphoribosylformylglycinamidine cyclo-ligase: B9C48_03430.
  Aminoimidazole ribotide <=> 5-Carboxyamino-1-(5-phospho-D-ribosyl)imidazole. ATP + Aminoimidazole ribotide + HCO3- <=> ADP + Orthophosphate + 5-Carboxyamino-1-(5-phospho-D-ribosyl)imidazole (R07404, EC 6.3.4.18). Catalysed by 5-(carboxyamino)imidazole ribonucleotide synthase: B9C48_03395.
  5-Carboxyamino-1-(5-phospho-D-ribosyl)imidazole <=> 1-(5-Phospho-D-ribosyl)-5-amino-4-imidazolecarboxylate (R07405, EC 5.4.99.18). Catalysed by 5-(carboxyamino)imidazole ribonucleotide mutase: B9C48_03390.
  1-(5-Phospho-D-ribosyl)-5-amino-4-imidazolecarboxylate <=> 1-(5'-Phosphoribosyl)-5-amino-4-(N-succinocarboxamide)-imidazole. ATP + 1-(5-Phospho-D-ribosyl)-5-amino-4-imidazolecarboxylate + L-Aspartate <=> ADP + Orthophosphate + 1-(5'-Phosphoribosyl)-5-amino-4-(N-succinocarboxamide)-imidazole (R04591, EC 6.3.2.6). Catalysed by phosphoribosylaminoimidazole-succinocarboxamide synthase: B9C48_03405.
  1-(5'-Phosphoribosyl)-5-amino-4-(N-succinocarboxamide)-imidazole <=> 1-(5'-Phosphoribosyl)-5-amino-4-imidazolecarboxamide. 1-(5'-Phosphoribosyl)-5-amino-4-(N-succinocarboxamide)-imidazole <=> Fumarate + 1-(5'-Phosphoribosyl)-5-amino-4-imidazolecarboxamide (R04559, EC 4.3.2.2). Catalysed by adenylosuccinate lyase: B9C48_03400.
  1-(5'-Phosphoribosyl)-5-amino-4-imidazolecarboxamide <=> 1-(5'-Phosphoribosyl)-5-formamido-4-imidazolecarboxamide. 10-Formyltetrahydrofolate + 1-(5'-Phosphoribosyl)-5-amino-4-imidazolecarboxamide <=> Tetrahydrofolate + 1-(5'-Phosphoribosyl)-5-formamido-4-imidazolecarboxamide (R04560, EC 2.1.2.3). Catalysed by phosphoribosylaminoimidazolecarboxamide formyltransferase / IMP cyclohydrolase: B9C48_03440.
  5'-Phosphoribosylglycinamide <=> 5'-Phosphoribosyl-N-formylglycinamide. Formate + ATP + 5'-Phosphoribosylglycinamide <=> ADP + Orthophosphate + 5'-Phosphoribosyl-N-formylglycinamide (R06974, EC 6.3.1.21). Catalysed by phosphoribosylglycinamide formyltransferase 2: B9C48_01355.
  N6-Acetyl-LL-2,6-diaminoheptanedioate <=> N-Acetyl-L-2-amino-6-oxopimelate. N6-Acetyl-LL-2,6-diaminoheptanedioate + 2-Oxoglutarate <=> N-Acetyl-L-2-amino-6-oxopimelate + L-Glutamate (R04467, EC 2.6.1.-). Catalysed by aminotransferase: B9C48_07045.
  2-Octaprenyl-6-methoxy-1,4-benzoquinone <=> 2-Octaprenyl-3-methyl-6-methoxy-1,4-benzoquinone. 2-Octaprenyl-6-methoxy-1,4-benzoquinone + S-Adenosyl-L-methionine <=> 2-Octaprenyl-3-methyl-6-methoxy-1,4-benzoquinone + S-Adenosyl-L-homocysteine (R04990). Catalysed by demethylmenaquinone methyltransferase / 2-methoxy-6-polyprenyl-1,4-benzoquinol methylase: B9C48_10630.
  meso-2,3-Butanediol <=> (S)-Acetoin. meso-2,3-Butanediol + NAD+ <=> (S)-Acetoin + NADH + H+ (R10504, EC 1.1.1.-). Catalysed by (R,R)-butanediol dehydrogenase / meso-butanediol dehydrogenase / diacetyl reductase: B9C48_01020, B9C48_03300.
  UDP-glucose <=> D-Glucose 1-phosphate. UTP + D-Glucose 1-phosphate <=> Diphosphate + UDP-glucose (R00289, EC 2.7.7.9). Catalysed by UTP--glucose-1-phosphate uridylyltransferase: B9C48_16840.
  D-Fructose <=> D-Fructose 6-phosphate. ATP + D-Fructose <=> ADP + D-Fructose 6-phosphate (R00760, EC 2.7.1.4). Catalysed by fructokinase: B9C48_03255.
  Sucrose <=> D-Fructose. Sucrose + H2O <=> D-Fructose + D-Glucose (R00801, EC 3.2.1.20, 3.2.1.26). Catalysed by alpha-glucosidase: B9C48_14475; beta-fructofuranosidase: B9C48_16290, B9C48_18045.
  (S)-3-Methyl-2-oxopentanoic acid + Enzyme N6-(lipoyl)lysine <=> [Dihydrolipoyllysine-residue (2-methylpropanoyl)transferase] S-(2-methylbutanoyl)dihydrolipoyllysine + CO2 (R04225, EC 1.2.4.4). Catalysed by 2-oxoisovalerate dehydrogenase E1 component subunit alpha: B9C48_11360; 2-oxoisovalerate dehydrogenase E1 component subunit beta: B9C48_11355.
  Prephytoene diphosphate <=> all-trans-Phytoene + Diphosphate (R07270, EC 2.5.1.32). Catalysed by 15-cis-phytoene synthase: B9C48_05490.
  Enzyme N6-(dihydrolipoyl)lysine + NAD+ <=> Enzyme N6-(lipoyl)lysine + NADH + H+ (R07618, EC 1.8.1.4). Catalysed by dihydrolipoyl dehydrogenase: B9C48_04120, B9C48_07395, B9C48_11365.
  Sinigrin-6-phosphate + H2O <=> Allyl isothiocyanate + Sulfate + D-Glucose 6-phosphate (R13792, EC 3.2.1.86). Catalysed by 6-phospho-beta-glucosidase: B9C48_09870, B9C48_18350.

Other genes on the map:
  B9C48_03855: nitric oxide synthase [K00491; EC 1.14.14.47]
  B9C48_08030: phosphate acyltransferase [K03621; EC 2.3.1.274]
  B9C48_16880: beta-N-acetylglucosaminidase [K23989; EC 3.2.1.96]

Modules complete in this genome:
  Valine/isoleucine biosynthesis, pyruvate => valine / 2-oxobutanoate => isoleucine (M00019)
  Cysteine biosynthesis, serine => cysteine (M00021)
  Shikimate pathway, phosphoenolpyruvate + erythrose-4P => chorismate (M00022)
  Riboflavin biosynthesis, plants and bacteria, GTP => riboflavin/FMN/FAD (M00125)
  C10-C20 isoprenoid biosynthesis, bacteria (M00364)
  Histidine biosynthesis, PRPP => histidine (M00026)
  Menaquinone biosynthesis, chorismate (+ polyprenyl-PP) => menaquinol (M00116)
  Pantothenate biosynthesis, valine/L-aspartate => pantothenate (M00119)
  Threonine biosynthesis, aspartate => homoserine => threonine (M00018)
  C5 isoprenoid biosynthesis, non-mevalonate pathway (M00096)
  Leucine biosynthesis, 2-oxoisovalerate => 2-oxoisocaproate (M00432)
  Siroheme biosynthesis, glutamyl-tRNA => siroheme (M00846)
  dTDP-L-Rha biosynthesis, Glc-1P => dTDP-L-Rha (M00793)
  Bacilysin biosynthesis, prephenate => bacilysin (M00787)

Related pathways:
  Glycolysis / Gluconeogenesis; Citrate cycle (TCA cycle); Pentose phosphate pathway; Ascorbate and aldarate metabolism; Mycolic acid biosynthesis; Ubiquinone and other terpenoid-quinone biosynthesis; Arginine biosynthesis; Purine metabolism; Alanine, aspartate and glutamate metabolism; Glycine, serine and threonine metabolism; Monobactam biosynthesis; Cysteine and methionine metabolism; Valine, leucine and isoleucine degradation; Valine, leucine and isoleucine biosynthesis; Lysine biosynthesis; Penicillin and cephalosporin biosynthesis; Carbapenem biosynthesis; Histidine metabolism; Tryptophan metabolism; Phenylalanine, tyrosine and tryptophan biosynthesis; Novobiocin biosynthesis; Cyanoamino acid metabolism; Starch and sucrose metabolism; Streptomycin biosynthesis; Polyketide sugar unit biosynthesis; Acarbose and validamycin biosynthesis; Glycerophospholipid metabolism; alpha-Linolenic acid metabolism; Glyoxylate and dicarboxylate metabolism; Butanoate metabolism; Riboflavin metabolism; Pantothenate and CoA biosynthesis; Porphyrin metabolism; Terpenoid backbone biosynthesis; Carotenoid biosynthesis; Biosynthesis of various antibiotics; Biosynthesis of various plant secondary metabolites; Biosynthesis of siderophore group nonribosomal peptides
